AGORA2 Salmonella enterica subsp enterica serovar Typhi str BL196: Fructose and mannose metabolism
Organism: Salmonella enterica subsp enterica serovar Typhi str BL196
27 reactions and 55 genes.

1. alpha-D-mannosyl-3-phosphoglycerate phosphohydrolase (AMPGPH)
   2-(alpha-D-Mannosyl)-3-phosphoglycerate + Water <=> proton + 2(alpha-D-Mannosyl)-D-glycerate + hydrogenphosphate  (cytosol)
   Genes: WP_010989132.1

2. D-Fructose 2-phosphate phosphatase (DF2PP)
   beta-D-Fructose 2-phosphate + Water <=> D-Fructose + proton + hydrogenphosphate  (cytosol)
   Genes: WP_000840119.1

3. Hexokinase (D-Fructose:ATP) (HEX7), EC 2.7.1.1, 2.7.1.4
   ATP + D-Fructose => ADP + D-Fructose 6-phosphate + proton  (cytosol)
   Genes: STBL196_RS0110555 or WP_001219272.1
   KEGG R00867; MetaNetX MNXR100614

4. ADP:D-fructose-6-phosphate 1-phosphotransferase (ADP1P)
   ADP + D-Fructose 6-phosphate <=> AMP + D-Fructose 1,6-bisphosphate + proton  (cytosol)
   Genes: WP_000667442.1 or STBL196_RS0104195 or WP_000844732.1 or WP_000350272.1 or STBL196_RS0101625 or WP_001520529.1

5. mannitol-1-phosphate 5-dehydrogenase (M1PD), EC 1.1.1.17
   D-Mannitol 1-phosphate + Nicotinamide adenine dinucleotide <=> D-Fructose 6-phosphate + proton + Nicotinamide adenine dinucleotide - reduced  (cytosol)
   Genes: (STBL196_RS0119380 or WP_000645390.1) or (WP_000645390.1 or STBL196_RS0119380)
   MetaNetX MNXR83262

6. Mannose-6-Phosphate Isomerase (MAN6PI), EC 5.3.1.8
   D-Mannose 6-phosphate <=> D-Fructose 6-phosphate  (cytosol)
   Genes: STBL196_RS0111765 or STBL196_RS0123735 or WP_001170614.1 or STBL196_RS0103525
   KEGG R01819; MetaNetX MNXR101382

7. sorbitol-6-phosphate dehydrogenase (SBTPD), EC 1.1.1.140
   Nicotinamide adenine dinucleotide + D-Sorbitol 6-phosphate <=> D-Fructose 6-phosphate + proton + Nicotinamide adenine dinucleotide - reduced  (cytosol)
   Genes: STBL196_RS0121895 or STBL196_RS0121895
   MetaNetX MNXR84172

8. Ketohexokinase (KHK), EC 2.7.1.3
   ATP + D-Fructose => ADP + D-Fructose 1-phosphate + proton  (cytosol)
   Genes: STBL196_RS0122195
   Rhea 18148; KEGG R00866; MetaNetX MNXR100936

9. D-Fructose 1-Phosphate D-Glyceraldehyde-3-Phosphate-Lyase (FBA2), EC 4.1.2.13
   D-Fructose 1-phosphate <=> Dihydroxyacetone phosphate + D-Glyceraldehyde  (cytosol)
   Genes: STBL196_RS0121640
   Rhea 30854; KEGG R02568; MetaNetX MNXR99460

10. L-fuculose 1-phosphate aldolase (FCLPA), EC 4.1.2.17
   L-Fuculose 1-phosphate <=> Dihydroxyacetone phosphate + (S)-lactaldehyde  (cytosol)
   Genes: STBL196_RS0102315 or STBL196_RS0117080
   MetaNetX MNXR82812

11. Rhamnulose-1-phosphate aldolase (RMPA), EC 4.1.2.19
   L-Rhamnulose 1-phosphate <=> Dihydroxyacetone phosphate + (S)-lactaldehyde  (cytosol)
   MetaNetX MNXR84117

12. Triokinase (TRIOK), EC 2.7.1.28
   ATP + D-Glyceraldehyde => ADP + Glyceraldehyde 3-phosphate + proton  (cytosol)
   Genes: WP_000706383.1 or STBL196_RS0107610 or STBL196_RS0107440 or WP_000706477.1 or STBL196_RS0102385 or WP_000706333.1
   KEGG R01059; MetaNetX MNXR104940

13. xylose isomerase (XYLI2), EC 5.3.1.5
   D-glucose <=> D-Fructose  (cytosol)
   Genes: (STBL196_RS0108485 or WP_001149568.1) or (WP_000790033.1 or STBL196_RS0120445)
   MetaNetX MNXR93649

14. ATP:erythritol 4-phosphotransferase (ETLPT)
   ATP + Erythritol <=> ADP + D-Erythritol 4-phosphate  (cytosol)
   Genes: STBL196_RS0110655 or WP_000137244.1

15. Fructose-2, 6-Bisphosphate 2-Phosphatase (FBP26), EC 3.1.3.46
   beta-D-fructofuranose 2,6-bisphosphate(4-) + Water => D-Fructose 6-phosphate + hydrogenphosphate  (cytosol)
   Genes: STBL196_RS0104045 or STBL196_RS0111190
   KEGG R02731; MetaNetX MNXR99466

16. L-fucose isomerase (FCI), EC 5.3.1.25
   L-fucose <=> L-fuculose  (cytosol)
   Genes: WP_000724125.1 or STBL196_RS0102305
   MetaNetX MNXR2192

17. L-fuculokinase (FCLK), EC 2.7.1.51
   ATP + L-fuculose => ADP + L-Fuculose 1-phosphate + proton  (cytosol)
   Genes: WP_001763972.1 or STBL196_RS0102300
   MetaNetX MNXR2193

18. Fucokinase (FK), EC 2.7.1.52
   ATP + L-fucose => ADP + L-Fucose 1-phosphate + proton  (cytosol)
   Genes: WP_001763021.1 or WP_000091249.1 or STBL196_RS0121450
   MetaNetX MNXR99595

19. Hexokinase (D-Mannose:ATP) (HEX4), EC 2.7.1.1, 2.7.1.7
   ATP + D-Mannose => ADP + proton + D-Mannose 6-phosphate  (cytosol)
   Rhea 11031; KEGG R01326; MetaNetX MNXR95795

20. Phosphomannomutase (PMANM), EC 5.4.2.8
   D-Mannose 1-phosphate <=> D-Mannose 6-phosphate  (cytosol)
   Genes: STBL196_RS0111660 or STBL196_RS0111770 or WP_001103638.1
   Rhea 11143; KEGG R01818; MetaNetX MNXR101729

21. Mannose-1-Phosphate Guanylyltransferase (GDP) (MAN1PT2), EC 2.7.7.22
   GDP + proton + D-Mannose 1-phosphate => GDP-alpha-D-mannose(2-) + hydrogenphosphate  (cytosol)
   Genes: (STBL196_RS0123735 or STBL196_RS0111765) or (STBL196_RS0123735 or STBL196_RS0111765)
   Rhea 12908; KEGG R00883; MetaNetX MNXR101376

22. GDP-D-Mannose Dehydratase (GMAND), EC 4.2.1.47
   GDP-alpha-D-mannose(2-) => GDP-4-dehydro-6-deoxy-alpha-D-mannose(2-) + Water  (cytosol)
   Genes: STBL196_RS0115140 or WP_000048162.1
   Rhea 23823; KEGG R00888; MetaNetX MNXR100377

23. Alpha-galactosidase (EC 3.2.1.22) (MANA4)
   Water + mannotriose (beta-1,4) <=> D-Galactose + Melibiose  (cytosol)
   Genes: STBL196_RS0123220
   MetaNetX MNXR79744

24. L-rhamnose isomerase (RMI), EC 5.3.1.14
   L-Rhamnose <=> L-Rhamnulose  (cytosol)
   Genes: (WP_000211475.1 or STBL196_RS0110450) or (WP_000211475.1 or STBL196_RS0110450)
   MetaNetX MNXR4630

25. rhamnulokinase (RMK), EC 2.7.1.5
   ATP + L-Rhamnulose => ADP + proton + L-Rhamnulose 1-phosphate  (cytosol)
   Genes: STBL196_RS0110455 or WP_000143961.1
   MetaNetX MNXR4631

26. D-Sorbitol Dehydrogenase (D-Fructose Producing) (SBTD_D2), EC 1.1.1.14, 1.1.1.15
   Nicotinamide adenine dinucleotide + D-glucitol => D-Fructose + proton + Nicotinamide adenine dinucleotide - reduced  (cytosol)
   KEGG R00875; MetaNetX MNXR104283

27. salicylaldehyde:NAD+ oxidoreductase (SCALDOR)
   Water + Nicotinamide adenine dinucleotide + Salicylaldehyde <=> 2 proton + Nicotinamide adenine dinucleotide - reduced + Salicylic acid, o-Hydroxybenzoic acid  (cytosol)
   Genes: WP_000799940.1 or WP_001289141.1 or STBL196_RS0105085